Escherichia coli W3110 (ModelSEED/ProjectNotebooks): Fructose and mannose metabolism
Organism: Escherichia coli str. K-12 substr. W3110
13 reactions and 13 genes.
The model file names no subsystems; reactions are grouped by the subsystem or pathway that their identifiers have in BiGG, VMH, KEGG or MetaCyc, so a group may be only a fragment of its pathway.

- D-fructose-1-phosphate <=> D-Glyceraldehyde + Glycerone-phosphate in the cytosol. D-Fructose 1-phosphate D-glyceraldehyde-3-phosphate-lyase (EC 4.1.2.13), encoded by peg_2819.
- L-Fuculose1-phosphate <=> L-Lactaldehyde + Glycerone-phosphate in the cytosol. L-Fuculose-1-phosphate lactaldehyde-lyase (EC 4.1.2.17), encoded by peg_2702.
- L-Rhamnulose 1-phosphate <=> L-Lactaldehyde + Glycerone-phosphate in the cytosol. L-Rhamnulose-1-phosphate lactaldehyde-lyase (EC 4.1.2.19), encoded by peg_3242.
- D-fructose-1-phosphate + ATP <=> D-fructose-1,6-bisphosphate + ADP in the cytosol. ATP:D-fructose-1-phosphate 6-phosphotransferase (EC 2.7.1.56), encoded by peg_2101.
- L-Rhamnose <=> L-Rhamnulose in the cytosol. L-Rhamnose ketol-isomerase (EC 5.3.1.14), encoded by peg_3241.
- L-Rhamnulose + ATP <=> L-Rhamnulose 1-phosphate + ADP in the cytosol. ATP:L-rhamnulose 1-phosphotransferase (EC 2.7.1.5), encoded by peg_3240.
- NADP + GDP-L-fucose <=> NADPH + H+ + GDP-4-dehydro-D-rhamnose in the cytosol. GDP-L-fucose:NADP+ 4-oxidoreductase (3,5-epimerizing) (EC 1.1.1.271), encoded by peg_1988.
- D-mannose-6-phosphate <=> D-Mannose1-phosphate in the cytosol. D-Mannose 6-phosphate 1,6-phosphomutase (EC 5.4.2.8), encoded by peg_1984.
- GDP + D-Mannose1-phosphate <=> Phosphate + H+ + GDP-mannose in the cytosol. GDP:D-mannose-1-phosphate guanylyltransferase (EC 2.7.7.22), encoded by peg_1985.
- GDP-mannose => H2O + GDP-4-dehydro-D-rhamnose in the cytosol. GDPmannose 4,6-hydro-lyase (EC 4.2.1.47), encoded by peg_1989.
- L-Fucose <=> L-Fuculose in the cytosol. L-Fucose ketol-isomerase (EC 5.3.1.25, 5.3.1.3), encoded by peg_2704.
- L-Fuculose + ATP <=> ADP + L-Fuculose1-phosphate in the cytosol. ATP:L-fuculose 1-phosphotransferase (EC 2.7.1.51), encoded by peg_2705.
- NAD + Sorbitol 6-phosphate <=> NADH + D-fructose-6-phosphate + H+ in the cytosol. D-sorbitol-6-phosphate:NAD 2-oxidoreductase (EC 1.1.1.140), encoded by peg_2608.

Genes: peg_2819, peg_2101, peg_2705, peg_3241, peg_1988, peg_1984, peg_2704, peg_2702, peg_3242, peg_2608, peg_3240, peg_1985, peg_1989